One subsystem of KBase model GCF_000271665.2, a genome-scale metabolic model of Pelosinus fermentans JBW45: 81 reactions and 102 genes.
The model file names no subsystems; reactions are grouped by the subsystem or pathway that their identifiers have in BiGG, VMH, KEGG or MetaCyc, so a group may be only a fragment of its pathway.

- H+ [extracellular space] + Fumarate [extracellular space] ⇌ H+ [cytosol] + Fumarate [cytosol]. Transport of dicarboxylates, extracellular (EC 2.A.56.-.-), encoded by JBW_RS17325.
- Succinate [extracellular space] + H+ [extracellular space] ⇌ Succinate [cytosol] + H+ [cytosol]. Transport of succinate, extracellular (EC 2.A.56.-.-), encoded by JBW_RS17325.
- H2O [cytosol] + ATP [cytosol] + L-methionine R-oxide [extracellular space] → ADP [cytosol] + Phosphate [cytosol] + H+ [cytosol] + L-methionine R-oxide [cytosol]. L-methionine R-oxide transport via ABC system, encoded by JBW_RS14485 and JBW_RS17125 and JBW_RS14480 and JBW_RS14475.
- H2O [cytosol] + ATP [cytosol] + Pb [cytosol] → ADP [cytosol] + Phosphate [cytosol] + H+ [cytosol] + Pb [extracellular space]. Lead (Pb+2) ABC transporter, encoded by JBW_RS06390 and JBW_RS00530 and JBW_RS17550 and JBW_RS00470 and JBW_RS06370.
- Glycine [extracellular space] + H+ [extracellular space] ⇌ Glycine [cytosol] + H+ [cytosol]. glycine transport in/out via proton symport (EC 2.A.3.1.-), encoded by JBW_RS22340 and JBW_RS12665.
- H2O [cytosol] + ATP [cytosol] + L-alanylglycine [extracellular space] → ADP [cytosol] + Phosphate [cytosol] + H+ [cytosol] + L-alanylglycine [cytosol]. oligopeptide-transporting ATPase (EC 3.6.3.23, 3.A.1.5.-), encoded by (JBW_RS17450 and JBW_RS22495 and JBW_RS17035) or JBW_RS22485 or (JBW_RS22490 and JBW_RS17040) or JBW_RS01435 or (JBW_RS22505 and JBW_RS13660 and JBW_RS17045 and JBW_RS17470).
- H2O [cytosol] + ATP [cytosol] + ala-L-Thr-L [extracellular space] → ADP [cytosol] + Phosphate [cytosol] + H+ [cytosol] + ala-L-Thr-L [cytosol]. Dipeptide transport via ABC system (ala-thr) (EC 3.A.1.5.-), encoded by (JBW_RS17450 and JBW_RS17035 and JBW_RS22495) or JBW_RS22485 or (JBW_RS22490 and JBW_RS17040) or JBW_RS01435 or (JBW_RS17045 and JBW_RS13660 and JBW_RS22505 and JBW_RS17470).
- PPi [cytosol] + H+ [cytosol] → PPi [extracellular space] + H+ [extracellular space]. phosphate ABC transporter permease protein, encoded by JBW_RS14095.
- H2O [cytosol] + ATP [cytosol] + ala-L-glu-L [extracellular space] → ADP [cytosol] + Phosphate [cytosol] + H+ [cytosol] + ala-L-glu-L [cytosol]. Dipeptide transport via ABC system (ala-glu) (EC 3.A.1.5.-), encoded by (JBW_RS17450 and JBW_RS22495 and JBW_RS17035) or JBW_RS22485 or (JBW_RS22490 and JBW_RS17040) or JBW_RS01435 or (JBW_RS17045 and JBW_RS13660 and JBW_RS22505 and JBW_RS17470).
- Phosphoenolpyruvate [cytosol] + Salicin [extracellular space] ⇌ Pyruvate [cytosol] + Salicin-6P [cytosol]. salicin transport via PEP:Pyr PTS, encoded by JBW_RS16545 and JBW_RS19440 and JBW_RS16540 and JBW_RS01975 and JBW_RS21615 and JBW_RS00975.
- H+ [extracellular space] + L-Leucine [extracellular space] ⇌ H+ [cytosol] + L-Leucine [cytosol]. Branched chain amino acid:H+ symporter (Leucine), encoded by (JBW_RS04050 and JBW_RS01955) or JBW_RS21585.
- H+ [extracellular space] + chromate [cytosol] ⇌ H+ [cytosol] + chromate [extracellular space]. chromate transport out via proton antiport (EC 2.A.51.-.-), encoded by JBW_RS16120.
- H2O [cytosol] + ATP [cytosol] + Cys-Gly [extracellular space] → ADP [cytosol] + Phosphate [cytosol] + H+ [cytosol] + Cys-Gly [cytosol]. oligopeptide-transporting ATPase (EC 3.6.3.23, 3.A.1.5.-), encoded by (JBW_RS17450 and JBW_RS22495 and JBW_RS17035) or JBW_RS22485 or (JBW_RS22490 and JBW_RS17040) or JBW_RS01435 or (JBW_RS22505 and JBW_RS13660 and JBW_RS17045 and JBW_RS17470).
- (R)-3-Hydroxybutanoate [extracellular space] ⇌ (R)-3-Hydroxybutanoate [cytosol]. transport of (r)-3-hydroxybutanoate [extraorganism-cytosol](passive), encoded by JBW_RS20400 and JBW_RS05755 and JBW_RS18680.
- NH3 [extracellular space] ⇌ NH3 [cytosol]. Ammonia transport via diffusion, encoded by JBW_RS02285.
- Malonate [extracellular space] + Na+ [extracellular space] ⇌ Malonate [cytosol] + Na+ [cytosol]. transport of malonate [extraorganism-cytosol](secondary symport), encoded by JBW_RS06945 and JBW_RS06940.
- H2O [cytosol] + ATP [cytosol] + Gly-Met [extracellular space] → ADP [cytosol] + Phosphate [cytosol] + H+ [cytosol] + Gly-Met [cytosol]. oligopeptide-transporting ATPase (EC 3.6.3.23, 3.A.1.5.-), encoded by (JBW_RS17450 and JBW_RS22495 and JBW_RS17035) or JBW_RS22485 or (JBW_RS22490 and JBW_RS17040) or JBW_RS01435 or (JBW_RS17045 and JBW_RS13660 and JBW_RS22505 and JBW_RS17470).
- 0.5 O2 [cytosol] + 2.5 H+ [cytosol] + Ubiquinol-8 [cytosol] → H2O [cytosol] + 2.5 H+ [extracellular space] + Ubiquinone-8 [cytosol]. cytochrome oxidase bo3 (ubiquinol-8: 2.5 protons), encoded by (JBW_RS02160 and JBW_RS02155) or JBW_RS07595 or (JBW_RS02175 and JBW_RS17820 and JBW_RS02180 and JBW_RS17825).
- H2O [cytosol] + ATP [cytosol] + Choline sulfate [extracellular space] → ADP [cytosol] + Phosphate [cytosol] + H+ [cytosol] + Choline sulfate [cytosol]. Choline ABC transport, encoded by JBW_RS01915.
- H2O [cytosol] + ATP [cytosol] + ala-L-asp-L [extracellular space] → ADP [cytosol] + Phosphate [cytosol] + H+ [cytosol] + ala-L-asp-L [cytosol]. oligopeptide-transporting ATPase (EC 3.6.3.23, 3.A.1.5.-), encoded by (JBW_RS17450 and JBW_RS22495 and JBW_RS17035) or JBW_RS22485 or (JBW_RS22490 and JBW_RS17040) or JBW_RS01435 or (JBW_RS22505 and JBW_RS13660 and JBW_RS17045 and JBW_RS17470).
- H+ [extracellular space] + L-Isoleucine [extracellular space] ⇌ H+ [cytosol] + L-Isoleucine [cytosol]. Branched chain amino acid:H+ symporter (Isoleucine), encoded by (JBW_RS04050 and JBW_RS01955) or JBW_RS21585.
- H+ [extracellular space] + Melibiose [extracellular space] ⇌ H+ [cytosol] + Melibiose [cytosol]. melibiose transport in via symport, encoded by JBW_RS01300.
- H2O [cytosol] + ATP [cytosol] + Gly-Phe [extracellular space] → ADP [cytosol] + Phosphate [cytosol] + H+ [cytosol] + Gly-Phe [cytosol]. Gly-Phe ABC transporters (EC 3.A.1.5.-), encoded by (JBW_RS17450 and JBW_RS17035 and JBW_RS22495) or JBW_RS22485 or (JBW_RS22490 and JBW_RS17040) or JBW_RS01435 or (JBW_RS22505 and JBW_RS13660 and JBW_RS17045 and JBW_RS17470).
- H+ [extracellular space] + D-Serine [extracellular space] ⇌ H+ [cytosol] + D-Serine [cytosol]. D-serine transport via proton symport (EC 2.A.3.1.-), encoded by JBW_RS22340 and JBW_RS12665.
- L-Arginine [extracellular space] + H+ [extracellular space] ⇌ L-Arginine [cytosol] + H+ [cytosol]. ARGt2, encoded by JBW_RS13160 and JBW_RS09075.
- L-Serine [extracellular space] + H+ [extracellular space] ⇌ L-Serine [cytosol] + H+ [cytosol]. SERt2 (EC 2.A.42.-.-), encoded by (JBW_RS22340 and JBW_RS12665) or JBW_RS03365.
- H2O [cytosol] + ATP [cytosol] + Ferrichrome [extracellular space] → ADP [cytosol] + Phosphate [cytosol] + H+ [cytosol] + Ferrichrome [cytosol]. ferrichrome transport via ABC system, encoded by JBW_RS01155 and JBW_RS17265.
- L-Aspartate [extracellular space] + H+ [extracellular space] ⇌ L-Aspartate [cytosol] + H+ [cytosol]. Aspartate-H+ symport, encoded by JBW_RS00575.
- H2O [cytosol] + ATP [cytosol] + Butyro-betaine [extracellular space] → ADP [cytosol] + Phosphate [cytosol] + H+ [cytosol] + Butyro-betaine [cytosol]. Butyro-betaine ABC transport, encoded by JBW_RS01765.
- H2O [cytosol] + ATP [cytosol] + Gly-Cys [extracellular space] → ADP [cytosol] + Phosphate [cytosol] + H+ [cytosol] + Gly-Cys [cytosol]. Gly-Cys ABC transporters (EC 3.A.1.5.-), encoded by (JBW_RS17450 and JBW_RS17035 and JBW_RS22495) or JBW_RS22485 or (JBW_RS22490 and JBW_RS17040) or JBW_RS01435 or (JBW_RS22505 and JBW_RS13660 and JBW_RS17045 and JBW_RS17470).
- H+ [extracellular space] + XAN [extracellular space] ⇌ H+ [cytosol] + XAN [cytosol]. Xanthine ion-coupled transport (EC 2.A.40.-.-), encoded by JBW_RS01010 and JBW_RS12555.
- H2O [cytosol] + ATP [cytosol] + Gly-Gln [extracellular space] → ADP [cytosol] + Phosphate [cytosol] + H+ [cytosol] + Gly-Gln [cytosol]. oligopeptide-transporting ATPase (EC 3.6.3.23, 3.A.1.5.-), encoded by (JBW_RS17450 and JBW_RS17035 and JBW_RS22495) or JBW_RS22485 or (JBW_RS22490 and JBW_RS17040) or JBW_RS01435 or (JBW_RS22505 and JBW_RS13660 and JBW_RS17045 and JBW_RS17470).
- H+ [extracellular space] + Riboflavin [extracellular space] ⇌ H+ [cytosol] + Riboflavin [cytosol]. riboflavin transport in via proton symport, encoded by JBW_RS20715.
- H2O [cytosol] + ATP [cytosol] + 2 Citrate [extracellular space] + fe3 [extracellular space] → ADP [cytosol] + Phosphate [cytosol] + H+ [cytosol] + 2 Citrate [cytosol] + fe3 [cytosol]. iron (III) dicitrate transport via ABC system, encoded by JBW_RS01145.
- H2O [cytosol] + ATP [cytosol] + Vitamin B12r [extracellular space] → ADP [cytosol] + Phosphate [cytosol] + H+ [cytosol] + Vitamin B12r [cytosol]. ATP phosphohydrolase (vitamin B12-importing) (EC 3.6.3.33), encoded by JBW_RS16780 and JBW_RS16785 and JBW_RS21155 and JBW_RS21150 and JBW_RS16820.
- H+ [extracellular space] + D-Alanine [extracellular space] ⇌ H+ [cytosol] + D-Alanine [cytosol]. D-alanine transport via proton symport (EC 2.A.3.1.-), encoded by (JBW_RS22340 and JBW_RS12665) or (JBW_RS22340 and JBW_RS12665).
- L-Glutamine [extracellular space] + Na+ [extracellular space] ⇌ L-Glutamine [cytosol] + Na+ [cytosol]. Na+ Glutamine symporter, encoded by JBW_RS04030.
- H+ [extracellular space] + D-Galactonate [extracellular space] ⇌ H+ [cytosol] + D-Galactonate [cytosol]. D-galactonate transport via proton symport, reversible, encoded by JBW_RS15645 and JBW_RS01360.
- L-Malate [extracellular space] + Na+ [extracellular space] ⇌ L-Malate [cytosol] + Na+ [cytosol]. Na+/malate symporter, encoded by JBW_RS17525 and JBW_RS22370.
- H+ [extracellular space] + L-Malate [extracellular space] ⇌ H+ [cytosol] + L-Malate [cytosol]. Maltose permease MAL31 (EC 2.A.56.-.-), encoded by JBW_RS17525 and JBW_RS22370.
- H2O [cytosol] + ATP [cytosol] + Thyminose [extracellular space] → ADP [cytosol] + Phosphate [cytosol] + H+ [cytosol] + Thyminose [cytosol]. monosaccharide-transporting ATPase (EC 3.6.3.17), encoded by JBW_RS16840 and JBW_RS14655 and JBW_RS14905 and JBW_RS14900 and JBW_RS16845 and JBW_RS07135 and JBW_RS14895 and JBW_RS14650 and JBW_RS04580 and JBW_RS14890 and JBW_RS13000 and JBW_RS16850.
- Arsenate [cytosol] → Arsenate [extracellular space]. Arsenate transporter, encoded by JBW_RS01525.
- Phosphate [cytosol] + H+ [cytosol] → Phosphate [extracellular space] + H+ [extracellular space]. Inorganic phosphate transporter (EC 2.A.20.-.-), encoded by JBW_RS14095.
- Zn2+ [cytosol] + H+ [extracellular space] + K+ [extracellular space] ⇌ Zn2+ [extracellular space] + H+ [cytosol] + K+ [cytosol]. ZN2t4, encoded by JBW_RS04960.
- L-Tryptophan [extracellular space] + H+ [extracellular space] ⇌ L-Tryptophan [cytosol] + H+ [cytosol]. L-tryptophan transport in via proton symport (EC 2.A.3.1.-), encoded by JBW_RS00255.
- H2O [cytosol] + ATP [cytosol] + Gly-Tyr [extracellular space] → ADP [cytosol] + Phosphate [cytosol] + H+ [cytosol] + Gly-Tyr [cytosol]. Gly-Try ABC transporters (EC 3.A.1.5.-), encoded by (JBW_RS17450 and JBW_RS22495 and JBW_RS17035) or JBW_RS22485 or (JBW_RS22490 and JBW_RS17040) or JBW_RS01435 or (JBW_RS17045 and JBW_RS13660 and JBW_RS22505 and JBW_RS17470).
- H+ [extracellular space] + D-Glucarate [extracellular space] ⇌ H+ [cytosol] + D-Glucarate [cytosol]. D-glucarate transport via proton symport, reversible (EC 2.A.3.1.-), encoded by (JBW_RS22160 and JBW_RS22130) or JBW_RS08945.
- Co2+ [cytosol] ⇌ Co2+ [extracellular space]. cobalt transport in/out via permease (no H+), encoded by JBW_RS01590 and JBW_RS00060 and JBW_RS16405.
- H2O [cytosol] + ATP [cytosol] + ARSENOBETAINE [extracellular space] → ADP [cytosol] + Phosphate [cytosol] + H+ [cytosol] + ARSENOBETAINE [cytosol]. arsenobetaine transport in via ABC system, encoded by JBW_RS01765.
- H2O [cytosol] + ATP [cytosol] + L-Methionine S-oxide [extracellular space] → ADP [cytosol] + Phosphate [cytosol] + H+ [cytosol] + L-Methionine S-oxide [cytosol]. L-methionine S-oxide transport via ABC system, encoded by JBW_RS14485 and JBW_RS17125 and JBW_RS14475 and JBW_RS14480.
- 2-Oxoglutarate [extracellular space] + H+ [extracellular space] ⇌ 2-Oxoglutarate [cytosol] + H+ [cytosol]. Transport of a-ketoglutarate, extracellular (EC 2.A.1.6.-), encoded by JBW_RS17525 and JBW_RS22370.
- H2O [cytosol] + ATP [cytosol] + Ala-Leu [extracellular space] → ADP [cytosol] + Phosphate [cytosol] + H+ [cytosol] + Ala-Leu [cytosol]. oligopeptide-transporting ATPase (EC 3.6.3.23, 3.A.1.5.-), encoded by (JBW_RS17450 and JBW_RS22495 and JBW_RS17035) or JBW_RS22485 or (JBW_RS22490 and JBW_RS17040) or JBW_RS01435 or (JBW_RS22505 and JBW_RS13660 and JBW_RS17045 and JBW_RS17470).
- H+ [extracellular space] + K+ [extracellular space] + Cd2+ [cytosol] ⇌ H+ [cytosol] + K+ [cytosol] + Cd2+ [extracellular space]. cadminum transport out via antiport, encoded by JBW_RS04960.
- H+ [extracellular space] + Aminoethanol [extracellular space] ⇌ H+ [cytosol] + Aminoethanol [cytosol]. ethanolamine transport in/out via proton symport (EC 2.A.3.5.-), encoded by JBW_RS23175.
- H2O [cytosol] + ATP [cytosol] + gly-asp-L [extracellular space] → ADP [cytosol] + Phosphate [cytosol] + H+ [cytosol] + gly-asp-L [cytosol]. oligopeptide-transporting ATPase (EC 3.6.3.23), encoded by (JBW_RS17450 and JBW_RS17035 and JBW_RS22495) or JBW_RS22485 or (JBW_RS22490 and JBW_RS17040) or JBW_RS01435 or (JBW_RS17045 and JBW_RS13660 and JBW_RS22505 and JBW_RS17470).
- H2O [cytosol] + ATP [cytosol] + Fe(III)dicitrate [extracellular space] → ADP [cytosol] + Phosphate [cytosol] + H+ [cytosol] + Fe(III)dicitrate [cytosol]. Fe(III)dicitrate-ABC transport (EC 3.6.3.34, 7.2.2.r), encoded by JBW_RS01145.
- H+ [extracellular space] + HYXN [extracellular space] ⇌ H+ [cytosol] + HYXN [cytosol]. Hypoxanthine ion-coupled transport, encoded by JBW_RS17185 and JBW_RS14725 and JBW_RS17170 and JBW_RS12580.
- H2O [cytosol] + ATP [cytosol] + gly-pro-L [extracellular space] → ADP [cytosol] + Phosphate [cytosol] + H+ [cytosol] + gly-pro-L [cytosol]. Dipeptide transport via ABC system (gly-pro-L) (EC 3.A.1.5.-), encoded by (JBW_RS17450 and JBW_RS17035 and JBW_RS22495) or JBW_RS22485 or (JBW_RS22490 and JBW_RS17040) or JBW_RS01435 or (JBW_RS17045 and JBW_RS13660 and JBW_RS22505 and JBW_RS17470).
- Sulfate [extracellular space] + H+ [extracellular space] ⇌ Sulfate [cytosol] + H+ [cytosol]. sulfate transport in via proton symport (EC 2.A.53.-.-), encoded by JBW_RS06350.
- H2O [cytosol] + ATP [cytosol] + D-Ribose [cytosol] → ADP [cytosol] + Phosphate [cytosol] + H+ [cytosol] + D-Ribose [extracellular space]. D-ribose transport out via ABC system (EC 3.A.1.2.-), encoded by JBW_RS16840 and JBW_RS14655 and JBW_RS14905 and JBW_RS14900 and JBW_RS16845 and JBW_RS07135 and JBW_RS14895 and JBW_RS14650 and JBW_RS04580 and JBW_RS14890 and JBW_RS13000 and JBW_RS16850.
- H2O [cytosol] + ATP [cytosol] + Gly-Leu [extracellular space] → ADP [cytosol] + Phosphate [cytosol] + H+ [cytosol] + Gly-Leu [cytosol]. Gly-Leu ABC transporters (EC 3.A.1.5.-), encoded by (JBW_RS17450 and JBW_RS22495 and JBW_RS17035) or JBW_RS22485 or (JBW_RS22490 and JBW_RS17040) or JBW_RS01435 or (JBW_RS22505 and JBW_RS13660 and JBW_RS17045 and JBW_RS17470).
- H+ [extracellular space] + L-Tyrosine [extracellular space] ⇌ H+ [cytosol] + L-Tyrosine [cytosol]. TYRt6 (EC 2.A.3.1.-), encoded by JBW_RS00255.
- H2O [cytosol] + ATP [cytosol] + BIOT [extracellular space] → ADP [cytosol] + Phosphate [cytosol] + H+ [cytosol] + BIOT [cytosol]. Biotin ABC transporter, encoded by JBW_RS06515 and JBW_RS13870 and JBW_RS20385.
- O2 [extracellular space] ⇌ O2 [cytosol]. O2 transport via diffusion, no gene assigned.
- H2O [cytosol] + ATP [cytosol] + Vitamin B12 [extracellular space] → ADP [cytosol] + Phosphate [cytosol] + H+ [cytosol] + Vitamin B12 [cytosol]. Vitamin ABC transport, encoded by JBW_RS16780 and JBW_RS16785 and JBW_RS21155 and JBW_RS21150 and JBW_RS16820.
- H2O [cytosol] + ATP [cytosol] + gly-glu-L [extracellular space] → ADP [cytosol] + Phosphate [cytosol] + H+ [cytosol] + gly-glu-L [cytosol]. Dipeptide transport via ABC system (gly-glu), encoded by (JBW_RS17450 and JBW_RS17035 and JBW_RS22495) or JBW_RS22485 or (JBW_RS22490 and JBW_RS17040) or JBW_RS01435 or (JBW_RS17045 and JBW_RS13660 and JBW_RS22505 and JBW_RS17470).
- H+ [extracellular space] + L-Valine [extracellular space] ⇌ H+ [cytosol] + L-Valine [cytosol]. L-valine transport in via proton symport, encoded by (JBW_RS04050 and JBW_RS01955) or JBW_RS21585.
- H2O [cytosol] + ATP [cytosol] + Ala-Gln [extracellular space] → ADP [cytosol] + Phosphate [cytosol] + H+ [cytosol] + Ala-Gln [cytosol]. oligopeptide-transporting ATPase (EC 3.6.3.23, 3.A.1.5.-), encoded by (JBW_RS17450 and JBW_RS17035 and JBW_RS22495) or JBW_RS22485 or (JBW_RS22490 and JBW_RS17040) or JBW_RS01435 or (JBW_RS17045 and JBW_RS13660 and JBW_RS22505 and JBW_RS17470).
- H+ [extracellular space] + Uracil [extracellular space] ⇌ H+ [cytosol] + Uracil [cytosol]. Uracil permease (EC 2.A.40.-.-), encoded by JBW_RS14150.
- H2O [cytosol] + ATP [cytosol] + met-L-ala-L [extracellular space] → ADP [cytosol] + Phosphate [cytosol] + H+ [cytosol] + met-L-ala-L [cytosol]. Dipeptide transport via ABC system (met-ala) (EC 3.A.1.5.-), encoded by (JBW_RS17450 and JBW_RS17035 and JBW_RS22495) or JBW_RS22485 or (JBW_RS22490 and JBW_RS17040) or JBW_RS01435 or (JBW_RS17045 and JBW_RS13660 and JBW_RS22505 and JBW_RS17470).
- H2O [cytosol] + ATP [cytosol] + gly-asn-L [extracellular space] → ADP [cytosol] + Phosphate [cytosol] + H+ [cytosol] + gly-asn-L [cytosol]. Dipeptide transport via ABC system (gly-asn) (EC 3.A.1.5.-), encoded by (JBW_RS17450 and JBW_RS17035 and JBW_RS22495) or JBW_RS22485 or (JBW_RS22490 and JBW_RS17040) or JBW_RS01435 or (JBW_RS17045 and JBW_RS13660 and JBW_RS22505 and JBW_RS17470).
- H2O [cytosol] + ATP [cytosol] + Ala-His [extracellular space] → ADP [cytosol] + Phosphate [cytosol] + H+ [cytosol] + Ala-His [cytosol]. oligopeptide-transporting ATPase (EC 3.6.3.23, 3.A.1.5.-), encoded by (JBW_RS17450 and JBW_RS17035 and JBW_RS22495) or JBW_RS22485 or (JBW_RS22490 and JBW_RS17040) or JBW_RS01435 or (JBW_RS22505 and JBW_RS13660 and JBW_RS17045 and JBW_RS17470).
- L-Phenylalanine [extracellular space] + H+ [extracellular space] ⇌ L-Phenylalanine [cytosol] + H+ [cytosol]. PHEt6 (EC 2.A.3.1.-), encoded by JBW_RS00255.
- H+ [extracellular space] + L-Inositol [extracellular space] ⇌ H+ [cytosol] + L-Inositol [cytosol]. Myo-inositol transporter 1, encoded by JBW_RS07055.
- CO2 [extracellular space] ⇌ CO2 [cytosol]. CO2 transporter via diffusion, no gene assigned.
- Cl- [extracellular space] → Cl- [cytosol]. chlorideion transport out via diffusion, no gene assigned.
- 4-Hydroxy-benzylalcohol [cytosol] → 4-Hydroxy-benzylalcohol [extracellular space]. transport of 4-hydroxybenzyl alcohol [extraorganism-cytosol](passive), no gene assigned.
- H2O [cytosol] + ATP [cytosol] + Cu2+ [extracellular space] → ADP [cytosol] + Phosphate [cytosol] + Cu2+ [cytosol] + H+ [cytosol]. Copper transport via ABC system, encoded by JBW_RS06390 and JBW_RS00530 and JBW_RS17550 and JBW_RS00470 and JBW_RS06370.
- H2O [cytosol] + ATP [cytosol] + Cu2+ [cytosol] → ADP [cytosol] + Phosphate [cytosol] + Cu2+ [extracellular space] + H+ [cytosol]. Copper-transporting ATPase (EC 3.6.3.-, 3.6.3.4, 3.A.3.-.-), encoded by JBW_RS06390 and JBW_RS00530 and JBW_RS17550 and JBW_RS00470 and JBW_RS06370.
- H2O [cytosol] + ATP [cytosol] + Mg [extracellular space] → ADP [cytosol] + Phosphate [cytosol] + H+ [cytosol] + Mg [cytosol]. Mg2+-importing ATPase (EC 3.6.3.2, 7.2.2.m), no gene assigned.
- Mg [cytosol] ⇌ Mg [extracellular space]. magnesium transport in/out via permease (no H+) (EC 1.A.35.-.-), encoded by JBW_RS01590 and JBW_RS00060 and JBW_RS16405.

Genes: JBW_RS17325, JBW_RS14485, JBW_RS17125, JBW_RS14480, JBW_RS14475, JBW_RS06390, JBW_RS00530, JBW_RS17550, JBW_RS00470, JBW_RS06370, JBW_RS22340, JBW_RS12665, JBW_RS17450, JBW_RS22495, JBW_RS17035, JBW_RS22485, JBW_RS22490, JBW_RS17040, JBW_RS01435, JBW_RS22505, JBW_RS13660, JBW_RS17045, JBW_RS17470, JBW_RS14095, JBW_RS16545, JBW_RS19440, JBW_RS16540, JBW_RS01975, JBW_RS21615, JBW_RS00975, JBW_RS04050, JBW_RS01955, JBW_RS21585, JBW_RS16120, JBW_RS20400, JBW_RS05755, JBW_RS18680, JBW_RS02285, JBW_RS06945, JBW_RS06940, JBW_RS02160, JBW_RS02155, JBW_RS07595, JBW_RS02175, JBW_RS17820, JBW_RS02180, JBW_RS17825, JBW_RS01915, JBW_RS01300, JBW_RS13160, JBW_RS09075, JBW_RS03365, JBW_RS01155, JBW_RS17265, JBW_RS00575, JBW_RS01765, JBW_RS01010, JBW_RS12555, JBW_RS20715, JBW_RS01145, JBW_RS16780, JBW_RS16785, JBW_RS21155, JBW_RS21150, JBW_RS16820, JBW_RS04030, JBW_RS15645, JBW_RS01360, JBW_RS17525, JBW_RS22370, JBW_RS16840, JBW_RS14655, JBW_RS14905, JBW_RS14900, JBW_RS16845, JBW_RS07135, JBW_RS14895, JBW_RS14650, JBW_RS04580, JBW_RS14890, JBW_RS13000, JBW_RS16850, JBW_RS01525, JBW_RS04960, JBW_RS00255, JBW_RS22160, JBW_RS22130, JBW_RS08945, JBW_RS01590, JBW_RS00060, JBW_RS16405, JBW_RS23175, JBW_RS17185, JBW_RS14725, JBW_RS17170, JBW_RS12580, JBW_RS06350, JBW_RS06515, JBW_RS13870, JBW_RS20385, JBW_RS14150, JBW_RS07055

Subsystem: Transport